Organism: Pseudomonas aeruginosa
Category: Metabolite Pathway / Metabolic
Propagated by homology from SMP0001145

Summary:
Phospholipids are membrane components in P. aeruginosa. All phospholipids contain sn-glycerol-3-phosphate esterified with fatty acids at the sn-1 and sn-2 positions. The reaction starts from a glycerone phosphate (dihydroxyacetone phosphate) produced in glycolysis. The glycerone phosphate is transformed into an sn-glycerol 3-phosphate (glycerol 3 phosphate) by NADPH-driven glycerol-3-phosphate dehydrogenase. sn-Glycerol 3-phosphate is transformed to a 1-acyl-sn-glycerol 3-phosphate (lysophosphatidic acid). This can be achieved by an sn-glycerol-3-phosphate acyltransferase that interacts either with a long-chain acyl-CoA or with an acyl-[acp]. The 1-acyl-sn-glycerol 3-phosphate is transformed into a 1,2-diacyl-sn-glycerol 3-phosphate (phosphatidic acid) through a 1-acylglycerol-3-phosphate O-acyltransferase. This compound is then converted into a CPD-diacylglycerol through a CTP phosphatidate cytididyltransferase. CPD-diacylglycerol can be transformed either into an L-1-phosphatidylserine or an L-1-phosphatidylglycerol-phosphate through a phosphatidylserine synthase or a phosphatidylglycerophosphate synthase, respectively. The L-1-phosphatidylserine transforms into L-1-phosphatidylethanolamine through a phosphatidylserine decarboxylase. On the other hand, L-1-phosphatidylglycerol-phosphate gets transformed into an L-1-phosphatidyl-glycerol through a phosphatidylglycerophosphatase. These 2 products combine to produce a cardiolipin and an ethanolamine. The L-1 phosphatidyl-glycerol can also interact with cardiolipin synthase resulting in a glycerol and a cardiolipin.

Proteins:
Cardiolipin synthase A (clsA, B7V5T6); acyl-[acp]; Phosphatidylserine decarboxylase proenzyme (psd, A6VD70); Glycerol-3-phosphate acyltransferase (plsB, B7V2U0)

Metabolites:
9,10-Methylenetetradecanoyl-CoA; CDP-DG(15:0cycw5/16:1(9Z)); CDP-DG(16:1(9Z)/16:1(9Z)); CL(15:0cycw5/16:1(9Z)/16:1(9Z)/16:1(9Z)); Carbon dioxide; Coenzyme A; Cytidine monophosphate; Cytidine triphosphate; Dihydroxyacetone phosphate; Ethanolamine; Glycerol; Glycerol 3-phosphate; Hydrogen Ion; L-Serine; LPA(15:0cycw5/0:0); NADP; NADPH; PA(15:0cycw5/16:1(9Z)); PE(15:0cycw5/16:1(9Z)); PG(15:0cycw5/16:1(9Z)); PG(16:1(9Z)/16:1(9Z)); PGP(16:1(9Z)/16:1(9Z)); PS(15:0cycw5/16:1(9Z)); Palmitoleyl-CoA; Phosphate; Pyrophosphate; Water; a holo-[acyl-carrier protein]

Steps:
1. Dihydroxyacetone phosphate + Hydrogen Ion + NADPH => NADP + Glycerol 3-phosphate; enzyme: glycerol-3-phosphate dehydrogenase (aerobic); EC 1.1.1.94
2. Glycerol 3-phosphate + 9,10-Methylenetetradecanoyl-CoA => Coenzyme A + LPA(15:0cycw5/0:0); enzyme: Glycerol-3-phosphate acyltransferase (plsB)
3. LPA(15:0cycw5/0:0) + acyl-[acp] => a holo-[acyl-carrier protein] + PA(15:0cycw5/16:1(9Z)); EC 2.3.1.51
4. Cytidine triphosphate + Hydrogen Ion + PA(15:0cycw5/16:1(9Z)) => CDP-DG(15:0cycw5/16:1(9Z)) + Pyrophosphate
5. L-Serine + CDP-DG(15:0cycw5/16:1(9Z)) => Cytidine monophosphate + Hydrogen Ion + PS(15:0cycw5/16:1(9Z))
6. Hydrogen Ion + PS(15:0cycw5/16:1(9Z)) => Carbon dioxide + PE(15:0cycw5/16:1(9Z)); enzyme: Phosphatidylserine decarboxylase proenzyme (psd)
7. LPA(15:0cycw5/0:0) + Palmitoleyl-CoA => Coenzyme A + PA(15:0cycw5/16:1(9Z))
8. CDP-DG(16:1(9Z)/16:1(9Z)) + Glycerol 3-phosphate => Cytidine monophosphate + PGP(16:1(9Z)/16:1(9Z)) + Hydrogen Ion; EC 2.7.8.5
9. PGP(16:1(9Z)/16:1(9Z)) + Water => PG(16:1(9Z)/16:1(9Z)) + Phosphate; enzyme: phosphatidylglycerophosphatase
10. PE(15:0cycw5/16:1(9Z)) + PG(16:1(9Z)/16:1(9Z)) => Ethanolamine + CL(15:0cycw5/16:1(9Z)/16:1(9Z)/16:1(9Z))
11. PG(15:0cycw5/16:1(9Z)) + PG(16:1(9Z)/16:1(9Z)) => Glycerol + CL(15:0cycw5/16:1(9Z)/16:1(9Z)/16:1(9Z)); enzyme: cardiolipin synthase (clsA); EC 2.7.8.-
12. acyl-[acp] + Glycerol 3-phosphate => a holo-[acyl-carrier protein] + LPA(15:0cycw5/0:0); enzyme: Glycerol-3-phosphate acyltransferase (plsB); EC 2.3.1.15

Linked pathways:
Glycolysis and Pyruvate Dehydrogenase (SMP0000807) via Dihydroxyacetone phosphate

References:
PMID 17038190, PMID 28767643, PMID 8654980, PMID 10984043, PMID 19047519

Pathway: Phospholipid Biosynthesis CL(15:0cycw5/16:1(9Z)/16:1(9Z)/16:1(9Z)) (SMP0121457, PW122765)